Metabolic pathways - Sanguibacter sp. HDW7 (part 4 of 6)
KEGG pathway sanw01100
Organism: Sanguibacter sp. HDW7 (Prokaryotes > Bacteria > Actinomycetota > Sanguibacter)
The steps and any description are KEGG's general ones. This genome's genes are matched to them by orthology.

Further reactions:
  Propanoyl-CoA <=> (S)-Methylmalonyl-CoA. ATP + Propanoyl-CoA + HCO3- <=> ADP + Orthophosphate + (S)-Methylmalonyl-CoA (R01859, EC 6.4.1.3). Catalysed by acetyl-CoA/propionyl-CoA/long-chain acyl-CoA carboxylase, biotin carboxylase, biotin carboxyl carrier protein: G7063_04420; propionyl-CoA/long-chain acyl-CoA carboxylase carboxyl transferase subunit: G7063_04490.
  Long-chain trans-2-enoyl-[acyl-carrier protein] => Long-chain acyl-[acyl-carrier protein]. Long-chain acyl-[acyl-carrier protein] + NAD+ <=> Long-chain trans-2-enoyl-[acyl-carrier protein] + NADH + H+ (R13261, EC 1.3.1.118). Catalysed by meromycolic acid enoyl-[acyl-carrier protein] reductase: fabI (G7063_06995).
  Very-long-chain trans-2-enoyl-[acyl-carrier protein] => Very-long-chain acyl-[acyl-carrier protein]. Very-long-chain acyl-[acyl-carrier protein] + NAD+ <=> Very-long-chain trans-2-enoyl-[acyl-carrier protein] + NADH + H+ (R13265, EC 1.3.1.118). Catalysed by meromycolic acid enoyl-[acyl-carrier protein] reductase: fabI.
  Ultra-long-chain mono-unsaturated trans-2-enoyl-[acyl-carrier protein] <=> Ultra-long-chain mono-unsaturated acyl-[acyl-carrier protein]. Ultra-long-chain mono-unsaturated acyl-[acyl-carrier protein] + NAD+ <=> Ultra-long-chain mono-unsaturated trans-2-enoyl-[acyl-carrier protein] + NADH + H+ (R13269, EC 1.3.1.118). Catalysed by meromycolic acid enoyl-[acyl-carrier protein] reductase: fabI.
  Ultra-long-chain di-unsaturated trans-2-enoyl-[acyl-carrier protein] <=> Ultra-long-chain di-unsaturated acyl-[acyl-carrier protein]. Ultra-long-chain di-unsaturated acyl-[acyl-carrier protein] + NAD+ <=> Ultra-long-chain di-unsaturated trans-2-enoyl-[acyl-carrier protein] + NADH + H+ (R13273, EC 1.3.1.118). Catalysed by meromycolic acid enoyl-[acyl-carrier protein] reductase: fabI.
  Catechol <=> 2-Hydroxymuconate semialdehyde. Catechol + Oxygen <=> 2-Hydroxymuconate semialdehyde (R00816, EC 1.13.11.2). Catalysed by catechol 2,3-dioxygenase: G7063_00990.
  Acetaldehyde <=> Acetyl-CoA. Acetaldehyde + CoA + NAD+ <=> Acetyl-CoA + NADH + H+ (R00228, EC 1.2.1.10). Catalysed by acetaldehyde dehydrogenase / alcohol dehydrogenase: adhE (G7063_10595).
  4-Methylcatechol <=> 2-Hydroxy-5-methyl-cis,cis-muconic semialdehyde. 4-Methylcatechol + Oxygen <=> 2-Hydroxy-5-methyl-cis,cis-muconic semialdehyde (R05295, EC 1.13.11.2). Catalysed by catechol 2,3-dioxygenase: G7063_00990.
  OPC8-CoA <=> trans-2-Enoyl-OPC8-CoA. OPC8-CoA + FAD <=> trans-2-Enoyl-OPC8-CoA + FADH2 (R07888, EC 1.3.3.6). Catalysed by acyl-CoA oxidase: G7063_13495.
  3-Oxo-OPC8-CoA <=> OPC6-CoA. OPC6-CoA + Acetyl-CoA <=> CoA + 3-Oxo-OPC8-CoA (R07891, EC 2.3.1.16). Catalysed by acetyl-CoA acyltransferase: G7063_08395.
  OPC6-CoA <=> trans-2-Enoyl-OPC6-CoA. OPC6-CoA + FAD <=> trans-2-Enoyl-OPC6-CoA + FADH2 (R07892, EC 1.3.3.6). Catalysed by acyl-CoA oxidase: G7063_13495.
  3-Oxo-OPC6-CoA <=> OPC4-CoA. OPC4-CoA + Acetyl-CoA <=> CoA + 3-Oxo-OPC6-CoA (R07895, EC 2.3.1.16). Catalysed by acetyl-CoA acyltransferase: G7063_08395.
  OPC4-CoA <=> trans-2-Enoyl-OPC4-CoA. OPC4-CoA + FAD <=> trans-2-Enoyl-OPC4-CoA + FADH2 (R07896, EC 1.3.3.6). Catalysed by acyl-CoA oxidase: G7063_13495.
  3-Oxo-OPC4-CoA <=> (+)-7-Isojasmonic acid CoA. (+)-7-Isojasmonic acid CoA + Acetyl-CoA <=> CoA + 3-Oxo-OPC4-CoA (R07899, EC 2.3.1.16). Catalysed by acetyl-CoA acyltransferase: G7063_08395.
  2-Oxoglutarate <=> L-Glutamate. L-Glutamate + NADP+ + H2O <=> 2-Oxoglutarate + Ammonia + NADPH + H+ (R00248, EC 1.4.1.13, 1.4.1.4). Catalysed by glutamate dehydrogenase (NADP+): gdhA (G7063_13425); glutamate synthase (NADPH) large chain: gltB (G7063_07285); glutamate synthase (NADPH) small chain: G7063_07290.
  D-Erythrose 4-phosphate + Glycerone phosphate <=> Sedoheptulose 1,7-bisphosphate. Sedoheptulose 1,7-bisphosphate <=> Glycerone phosphate + D-Erythrose 4-phosphate (R01829, EC 4.1.2.13). Catalysed by fructose-bisphosphate aldolase, class II: fbaA.
  5'-Methylthioadenosine <=> S-Methyl-5-thio-D-ribose 1-phosphate. 5'-Methylthioadenosine + Orthophosphate <=> Adenine + S-Methyl-5-thio-D-ribose 1-phosphate (R01402, EC 2.4.2.28). Catalysed by purine-nucleoside/S-methyl-5'-thioadenosine phosphorylase / adenosine deaminase: pgeF.
  Geranylgeranyl diphosphate <=> Prephytoene diphosphate. 2 Geranylgeranyl diphosphate <=> Diphosphate + Prephytoene diphosphate (R02065, EC 2.5.1.32). Catalysed by 15-cis-phytoene synthase: G7063_11865.
  Prephytoene diphosphate <=> 15-cis-Phytoene. Prephytoene diphosphate <=> Diphosphate + 15-cis-Phytoene (R04218, EC 2.5.1.32). Catalysed by 15-cis-phytoene synthase: G7063_11865.
  Chorismate <=> 2-Amino-2-deoxyisochorismate. 2-Amino-2-deoxyisochorismate + L-Glutamate <=> Chorismate + L-Glutamine (R08956, EC 2.6.1.86). Catalysed by 2-amino-4-deoxychorismate synthase: G7063_02290.
  Dolichyl phosphate D-mannose + [Protein]-L-serine <=> (Man)1 (Ser/Thr)1. Dolichyl phosphate D-mannose + [Protein]-L-serine <=> Dolichyl phosphate + G13027 (R07620, EC 2.4.1.109). Catalysed by dolichyl-phosphate-mannose-protein mannosyltransferase: G7063_11795.
  5-Oxopentanoate <=> Glutarate. 5-Oxopentanoate + NAD+ + H2O <=> Glutarate + NADH + H+ (R02401, EC 1.2.1.20). Catalysed by succinate-semialdehyde dehydrogenase / glutarate-semialdehyde dehydrogenase: G7063_03510, G7063_06195.
  D-Glycerate <=> 2-Phospho-D-glycerate. D-Glycerate + ATP <=> 2-Phospho-D-glycerate + ADP (R08572, EC 2.7.1.165). Catalysed by glycerate 2-kinase: G7063_08820, G7063_14235.
  2-Phosphoglycolate <=> Glycolate. 2-Phosphoglycolate + H2O <=> Glycolate + Orthophosphate (R01334, EC 3.1.3.18). Catalysed by phosphoglycolate phosphatase: G7063_04380.
  Glycine <=> Ammonia. Glycine + Tetrahydrofolate + NAD+ <=> 5,10-Methylenetetrahydrofolate + Ammonia + CO2 + NADH + H+ (R01221, EC 1.4.1.27). Catalysed by dihydrolipoyl dehydrogenase: lpdA.
  Malonyl-[acp] methyl ester <=> 3-Ketoglutaryl-[acp] methyl ester. Malonyl-[acp] methyl ester + Malonyl-[acyl-carrier protein] <=> 3-Ketoglutaryl-[acp] methyl ester + CO2 + Acyl-carrier protein (R10115, EC 2.3.1.179). Catalysed by 3-oxoacyl-[acyl-carrier-protein] synthase II: G7063_09095.
  3-Ketoglutaryl-[acp] methyl ester <=> 3-Hydroxyglutaryl-[acp] methyl ester. 3-Ketoglutaryl-[acp] methyl ester + NADPH + H+ <=> 3-Hydroxyglutaryl-[acp] methyl ester + NADP+ (R10116, EC 1.1.1.100). Catalysed by 3-oxoacyl-[acyl-carrier protein] reductase: G7063_02000, G7063_13510.
  Glutaryl-[acp] methyl ester <=> 3-Ketopimeloyl-[acp] methyl ester. Glutaryl-[acp] methyl ester + Malonyl-[acyl-carrier protein] <=> 3-Ketopimeloyl-[acp] methyl ester + CO2 + Acyl-carrier protein (R10119, EC 2.3.1.179). Catalysed by 3-oxoacyl-[acyl-carrier-protein] synthase II: G7063_09095.
  3-Ketopimeloyl-[acp] methyl ester <=> 3-Hydroxypimeloyl-[acp] methyl ester. 3-Ketopimeloyl-[acp] methyl ester + NADPH + H+ <=> 3-Hydroxypimeloyl-[acp] methyl ester + NADP+ (R10120, EC 1.1.1.100). Catalysed by 3-oxoacyl-[acyl-carrier protein] reductase: G7063_02000, G7063_13510.
  Thiamin monophosphate <=> Thiamin diphosphate. ATP + Thiamin monophosphate <=> ADP + Thiamin diphosphate (R00617, EC 2.7.4.16). Catalysed by thiamine-monophosphate kinase: G7063_09895.
  2-Methoxy-6-all-trans-polyprenyl-1,4-benzoquinol <=> 5-Methoxy-2-methyl-3-(all-trans-polyprenyl)benzene-1,4-diol. S-Adenosyl-L-methionine + 2-Methoxy-6-all-trans-polyprenyl-1,4-benzoquinol <=> S-Adenosyl-L-homocysteine + 5-Methoxy-2-methyl-3-(all-trans-polyprenyl)benzene-1,4-diol (R09737, EC 2.1.1.201). Catalysed by demethylmenaquinone methyltransferase / 2-methoxy-6-polyprenyl-1,4-benzoquinol methylase: G7063_02425.
  D-Xylulose <=> D-Xylulose 5-phosphate. ATP + D-Xylulose <=> ADP + D-Xylulose 5-phosphate (R01639, EC 2.7.1.17). Catalysed by xylulokinase: G7063_12710.
  N1-(5-Phospho-alpha-D-ribosyl)-5,6-dimethylbenzimidazole <=> alpha-Ribazole. N1-(5-Phospho-alpha-D-ribosyl)-5,6-dimethylbenzimidazole + H2O <=> alpha-Ribazole + Orthophosphate (R04594, EC 3.1.3.73). Catalysed by ribonuclease H / adenosylcobalamin/alpha-ribazole phosphatase: G7063_08970.
  trans-Cinnamate <=> cis-3-(3-Carboxyethenyl)-3,5-cyclohexadiene-1,2-diol. trans-Cinnamate + Oxygen + NADH + H+ <=> cis-3-(3-Carboxyethenyl)-3,5-cyclohexadiene-1,2-diol + NAD+ (R06783, EC 1.14.12.19). Catalysed by 3-phenylpropionate/trans-cinnamate dioxygenase ferredoxin reductase component: G7063_03665, G7063_07495; 3-phenylpropionate/trans-cinnamate dioxygenase ferredoxin component: G7063_06895.
  3-Oxoadipyl-CoA <=> Succinyl-CoA. Succinyl-CoA + Acetyl-CoA <=> CoA + 3-Oxoadipyl-CoA (R00829, EC 2.3.1.16). Catalysed by acetyl-CoA acyltransferase: G7063_08395.
  L-Leucine <=> 4-Methyl-2-oxopentanoate. L-Leucine + 2-Oxoglutarate <=> 4-Methyl-2-oxopentanoate + L-Glutamate (R01090, EC 2.6.1.42). Catalysed by branched-chain amino acid aminotransferase: G7063_08295, G7063_10115.
  4-Methyl-2-oxopentanoate + Thiamin diphosphate <=> 3-Methyl-1-hydroxybutyl-ThPP + CO2 (R07601, EC 1.2.4.4). Catalysed by 2-oxoisovalerate dehydrogenase E1 component subunit alpha: pdhA (G7063_14025); 2-oxoisovalerate dehydrogenase E1 component subunit beta: G7063_14020.
  3-Methyl-1-hydroxybutyl-ThPP + Enzyme N6-(lipoyl)lysine <=> [Dihydrolipoyllysine-residue (2-methylpropanoyl)transferase] S-(3-methylbutanoyl)dihydrolipoyllysine + Thiamin diphosphate (R07602, EC 1.2.4.4). Catalysed by 2-oxoisovalerate dehydrogenase E1 component subunit alpha: pdhA; 2-oxoisovalerate dehydrogenase E1 component subunit beta: G7063_14020.
  [Dihydrolipoyllysine-residue (2-methylpropanoyl)transferase] S-(3-methylbutanoyl)dihydrolipoyllysine <=> 3-Methylbutanoyl-CoA + Enzyme N6-(dihydrolipoyl)lysine. 3-Methylbutanoyl-CoA + Enzyme N6-(dihydrolipoyl)lysine <=> CoA + [Dihydrolipoyllysine-residue (2-methylpropanoyl)transferase] S-(3-methylbutanoyl)dihydrolipoyllysine (R04097, EC 2.3.1.168). Catalysed by 2-oxoisovalerate dehydrogenase E2 component (dihydrolipoyl transacylase): G7063_14015.
  Pyruvate <=> L-Alanine. L-Alanine + 2-Oxoglutarate <=> Pyruvate + L-Glutamate (R00258, EC 2.6.1.2). Catalysed by alanine-synthesizing transaminase: G7063_11460.
  (6Z,9Z,12Z,15Z,18Z,21Z)-Tetracosahexaenoyl-CoA => (2E,6Z,9Z,12Z,15Z,18Z,21Z)-Tetracosaheptaenoyl-CoA. (6Z,9Z,12Z,15Z,18Z,21Z)-Tetracosahexaenoyl-CoA + Oxygen <=> (2E,6Z,9Z,12Z,15Z,18Z,21Z)-Tetracosaheptaenoyl-CoA + Hydrogen peroxide (R07934, EC 1.3.3.6). Catalysed by acyl-CoA oxidase: G7063_13495.
  (6Z,9Z,12Z,15Z,18Z)-Tetracosapentaenoyl-CoA => (2E,6Z,9Z,12Z,15Z,18Z)-Tetracosahexaenoyl-CoA. (6Z,9Z,12Z,15Z,18Z)-Tetracosapentaenoyl-CoA + Oxygen <=> (2E,6Z,9Z,12Z,15Z,18Z)-Tetracosahexaenoyl-CoA + Hydrogen peroxide (R07950, EC 1.3.3.6). Catalysed by acyl-CoA oxidase: G7063_13495.
  Anthraniloyl-CoA <=> 2-Methylquinolin-4-ol. Anthraniloyl-CoA + 2 Malonyl-CoA <=> 2-Methylquinolin-4-ol + 3 CO2 + 3 CoA (R12049, EC 2.3.1.-). Catalysed by acyl carrier protein: G7063_09090.
  Indoleglycerol phosphate <=> Indole. Indoleglycerol phosphate <=> Indole + D-Glyceraldehyde 3-phosphate (R02340, EC 4.2.1.20). Catalysed by tryptophan synthase alpha chain: G7063_07270; tryptophan synthase beta chain: trpB; tryptophan synthase beta chain: G7063_05420.
  L-2-Amino-6-oxoheptanedioate <=> meso-2,6-Diaminoheptanedioate. meso-2,6-Diaminoheptanedioate + NADP+ + H2O <=> L-2-Amino-6-oxoheptanedioate + Ammonia + NADPH + H+ (R02755, EC 1.4.1.16). Catalysed by diaminopimelate dehydrogenase: G7063_09000.
  Acetate <=> Acetyl-CoA. ATP + Acetate + CoA <=> AMP + Diphosphate + Acetyl-CoA (R00235, EC 6.2.1.1). Catalysed by acetyl-CoA synthetase: acs (G7063_13150).
  5,10-Methylenetetrahydrofolate <=> 5-Methyltetrahydrofolate. 5-Methyltetrahydrofolate + NAD+ <=> 5,10-Methylenetetrahydrofolate + NADH + H+ (R07168, EC 1.5.1.54). Catalysed by methylenetetrahydrofolate reductase (NADH): G7063_00150.
  2-Oxo-3-hydroxy-4-phosphobutanoate <=> O-Phospho-4-hydroxy-L-threonine. O-Phospho-4-hydroxy-L-threonine + 2-Oxoglutarate <=> 2-Oxo-3-hydroxy-4-phosphobutanoate + L-Glutamate (R05085, EC 2.6.1.52). Catalysed by phosphoserine aminotransferase: G7063_12025.
  Thiamin monophosphate <=> Thiamine. Thiamin monophosphate + H2O <=> Thiamine + Orthophosphate (R02135, EC 3.1.3.1, 3.1.3.100). Catalysed by alkaline phosphatase: G7063_02825; ribosome biogenesis GTPase / thiamine phosphate phosphatase: rsgA (G7063_04130), rsgA (G7063_14535).
  Coenzyme F420-0 <=> Coenzyme F420-1. Coenzyme F420-0 + GTP + L-Glutamate <=> Coenzyme F420-1 + GDP + Orthophosphate (R09399, EC 6.3.2.31). Catalysed by coenzyme F420-0:L-glutamate ligase / coenzyme F420-1:gamma-L-glutamate ligase: G7063_05815.
  Coenzyme F420-1 <=> Coenzyme F420. Coenzyme F420-1 + GTP + L-Glutamate <=> Coenzyme F420 + GDP + Orthophosphate (R09400, EC 6.3.2.34). Catalysed by coenzyme F420-0:L-glutamate ligase / coenzyme F420-1:gamma-L-glutamate ligase: G7063_05815.
  L-Threonine <=> 2-Oxobutanoate. L-Threonine <=> 2-Oxobutanoate + Ammonia (R00996, EC 4.3.1.19). Catalysed by threonine dehydratase: G7063_11445.
  (Gal)1 (GlcNAc)2 (S)1 <=> (Gal)1 (GlcNAc)1 (S)1. G13074 + H2O <=> G01391 + N-Acetyl-D-glucosamine (R07809, EC 3.2.1.52). Catalysed by hexosaminidase: G7063_00160, G7063_00165, G7063_14800.
  (Gal)1 (GlcNAc)2 (S)2 <=> (Gal)1 (GlcNAc)1 (S)1. G13073 + H2O <=> G01391 + N-Acetyl-D-glucosamine 6-sulfate (R07810, EC 3.2.1.52). Catalysed by hexosaminidase: G7063_00160, G7063_00165, G7063_14800.
  N-Acetyl-D-mannosamine 6-phosphate <=> N-Acetylneuraminate 9-phosphate. N-Acetylneuraminate 9-phosphate + Orthophosphate <=> N-Acetyl-D-mannosamine 6-phosphate + Phosphoenolpyruvate + H2O (R04435, EC 2.5.1.56). Catalysed by N-acetylneuraminate synthase: G7063_04465.
  Very-long-chain acyl-CoA <=> Very-long-chain alpha-carboxyacyl-CoA. ATP + Very-long-chain acyl-CoA + HCO3- <=> ADP + Orthophosphate + Very-long-chain alpha-carboxyacyl-CoA (R13256, EC 6.4.1.-). Catalysed by acetyl-CoA/propionyl-CoA/long-chain acyl-CoA carboxylase, biotin carboxylase, biotin carboxyl carrier protein: G7063_04420; propionyl-CoA/long-chain acyl-CoA carboxylase carboxyl transferase subunit: G7063_04490.
  (2R)-3-Sulfolactate <=> 3-Sulfopyruvate. (2R)-3-Sulfolactate + NAD+ <=> 3-Sulfopyruvate + NADH + H+ (R07136, EC 1.1.1.37). Catalysed by malate dehydrogenase: G7063_03685.
  D-Glucuronate <=> D-Fructuronate (R01482, EC 5.3.1.12). Catalysed by glucuronate isomerase: uxaC.
  Propanoyl-CoA <=> Propenoyl-CoA. Propanoyl-CoA + Oxygen <=> Propenoyl-CoA + Hydrogen peroxide (R12356, EC 1.3.3.6). Catalysed by acyl-CoA oxidase: G7063_13495.
  O-Phospho-L-homoserine <=> L-Threonine. O-Phospho-L-homoserine + H2O <=> L-Threonine + Orthophosphate (R01466, EC 4.2.3.1). Catalysed by threonine synthase: G7063_10550.
  L-Ribulose 5-phosphate <=> D-Xylulose 5-phosphate (R05850, EC 5.1.3.4). Catalysed by L-ribulose-5-phosphate 4-epimerase: G7063_02200.
  L-Serine <=> Pyruvate. L-Serine <=> Pyruvate + Ammonia (R00220, EC 4.3.1.19). Catalysed by threonine dehydratase: G7063_11445.
  L-Glutamate + L-Cysteine <=> gamma-L-Glutamyl-L-cysteine. ATP + L-Glutamate + L-Cysteine <=> ADP + Orthophosphate + gamma-L-Glutamyl-L-cysteine (R00894, EC 6.3.2.2). Catalysed by glutamate---cysteine ligase / carboxylate-amine ligase: G7063_03405, G7063_07050.
  UDP-N-acetyl-alpha-D-glucosamine <=> UDP-N-acetyl-2-amino-2-deoxy-D-glucuronate. UDP-N-acetyl-alpha-D-glucosamine + 2 NAD+ + H2O <=> UDP-N-acetyl-2-amino-2-deoxy-D-glucuronate + 2 NADH + 2 H+ (R00421, EC 1.1.1.136). Catalysed by UDP-N-acetyl-D-glucosamine dehydrogenase: G7063_12050.
  UDP-2-acetamido-3-amino-2,3-dideoxy-alpha-D-glucuronate <=> UDP-2,3-diacetamido-2,3-dideoxy-alpha-D-glucuronate. Acetyl-CoA + UDP-2-acetamido-3-amino-2,3-dideoxy-alpha-D-glucuronate <=> CoA + UDP-2,3-diacetamido-2,3-dideoxy-alpha-D-glucuronate (R10100, EC 2.3.1.201). Catalysed by UDP-2-acetamido-3-amino-2,3-dideoxy-glucuronate N-acetyltransferase: G7063_11270.
  1D-myo-Inositol 3-phosphate <=> myo-Inositol. 1D-myo-Inositol 3-phosphate + H2O <=> myo-Inositol + Orthophosphate (R01187, EC 3.1.3.25). Catalysed by myo-inositol-1(or 4)-monophosphatase: G7063_08535.
  Dihydrolipoylprotein <=> Lipoylprotein. Dihydrolipoylprotein + NAD+ <=> Lipoylprotein + NADH + H+ (R03815, EC 1.8.1.4). Catalysed by dihydrolipoyl dehydrogenase: lpdA.
  2-Oxo-2,3-dihydrofuran-5-acetate <=> 3-Oxoadipate. 2-Oxo-2,3-dihydrofuran-5-acetate + H2O <=> 3-Oxoadipate (R02991, EC 3.1.1.24). Catalysed by 3-oxoadipate enol-lactonase: G7063_02870.
  1-Acyl-sn-glycerol 3-phosphate <=> Phosphatidate. Phosphatidate + CoA <=> 1-Acyl-sn-glycerol 3-phosphate + Acyl-CoA (R02241, EC 2.3.1.51). Catalysed by 1-acyl-sn-glycerol-3-phosphate acyltransferase: G7063_07485, G7063_08725.
  Phenylpyruvate <=> L-Phenylalanine. L-Phenylalanine + 2-Oxoglutarate <=> Phenylpyruvate + L-Glutamate (R00694, EC 2.6.1.9). Catalysed by histidinol-phosphate aminotransferase: G7063_06585, hisC.
  Succinate semialdehyde <=> Succinate. Succinate semialdehyde + NAD+ + H2O <=> Succinate + NADH + H+ (R00713, EC 1.2.1.16). Catalysed by succinate-semialdehyde dehydrogenase / glutarate-semialdehyde dehydrogenase: G7063_03510, G7063_06195.
  Succinate semialdehyde <=> Succinate. Succinate semialdehyde + NADP+ + H2O <=> Succinate + NADPH + H+ (R00714, EC 1.2.1.16, 1.2.1.79). Catalysed by succinate-semialdehyde dehydrogenase / glutarate-semialdehyde dehydrogenase: G7063_03510, G7063_06195.
  Phosphatidate <=> CDP-diacylglycerol. CTP + Phosphatidate <=> Diphosphate + CDP-diacylglycerol (R01799, EC 2.7.7.41). Catalysed by phosphatidate cytidylyltransferase: G7063_06050.
  N-Acetyl-D-mannosamine <=> N-Acetylneuraminate. N-Acetylneuraminate + Orthophosphate <=> N-Acetyl-D-mannosamine + Phosphoenolpyruvate + H2O (R01804, EC 2.5.1.56). Catalysed by N-acetylneuraminate synthase: G7063_04465.
  UDP-N-acetyl-alpha-D-glucosamine <=> UDP-N-acetyl-D-mannosamine (R00420, EC 5.1.3.14). Catalysed by UDP-N-acetylglucosamine 2-epimerase (non-hydrolysing): wecB (G7063_03790).
  UDP-alpha-D-galactose <=> UDP-alpha-D-galactofuranose (R00505, EC 5.4.99.9). Catalysed by UDP-galactopyranose mutase: glf (G7063_03875).
  Hexadecanoic acid <=> Palmitoyl-CoA. ATP + Hexadecanoic acid + CoA <=> AMP + Palmitoyl-CoA + Diphosphate (R01280, EC 6.2.1.3). Catalysed by long-chain-fatty-acid---CoA ligase: G7063_05800, G7063_07955, G7063_08265, G7063_08740.
  Ubiquinone + NADH + H+ => Ubiquinol + NAD+. Ubiquinone + NADH + H+ + 4 H+ <=> Ubiquinol + NAD+ + 4 H+ (R11945, EC 7.1.1.2). Catalysed by NADH-quinone oxidoreductase subunit A: G7063_02435; NADH-quinone oxidoreductase subunit B: G7063_02440; NADH-quinone oxidoreductase subunit C: G7063_02445; NADH-quinone oxidoreductase subunit D: G7063_02450; NADH-quinone oxidoreductase subunit E: nuoE (G7063_02455); NADH-quinone oxidoreductase subunit F: nuoF (G7063_02460); NADH-quinone oxidoreductase subunit G: G7063_02465; NADH-quinone oxidoreductase subunit H: nuoH (G7063_02470); NADH-quinone oxidoreductase subunit I: nuoI (G7063_02475); NADH-quinone oxidoreductase subunit J: G7063_02480; NADH-quinone oxidoreductase subunit K: nuoK (G7063_02485); NADH-quinone oxidoreductase subunit L: nuoL (G7063_02490); NADH-quinone oxidoreductase subunit M: G7063_02495; NADH-quinone oxidoreductase subunit N: nuoN (G7063_02500).
  D-Ribose 5-phosphate <=> 5-Phospho-alpha-D-ribose 1-diphosphate. ATP + D-Ribose 5-phosphate <=> AMP + 5-Phospho-alpha-D-ribose 1-diphosphate (R01049, EC 2.7.6.1). Catalysed by ribose-phosphate pyrophosphokinase: G7063_11695.
  D-Ribose 5-phosphate + D-Glyceraldehyde 3-phosphate + L-Glutamine <=> Pyridoxal phosphate. D-Ribose 5-phosphate + D-Glyceraldehyde 3-phosphate + L-Glutamine <=> Pyridoxal phosphate + L-Glutamate + 3 H2O + Orthophosphate (R10089, EC 4.3.3.6). Catalysed by pyridoxal 5'-phosphate synthase pdxS subunit: pdxS (G7063_08210); pyridoxal 5'-phosphate synthase pdxT subunit: pdxT (G7063_08175).
  2-Oxoadipate <=> Glutaryl-CoA. 2-Oxoadipate + CoA + NAD+ <=> Glutaryl-CoA + CO2 + NADH + H+ (R01933, EC 1.2.1.-). Catalysed by dihydrolipoyl dehydrogenase: lpdA.
  Malonyl-[acyl-carrier protein] + Hexadecanoyl-[acp] <=> 3-Oxostearoyl-[acp]. Hexadecanoyl-[acp] + Malonyl-[acyl-carrier protein] <=> 3-Oxostearoyl-[acp] + Acyl-carrier protein + CO2 (R07762, EC 2.3.1.179). Catalysed by 3-oxoacyl-[acyl-carrier-protein] synthase II: G7063_09095.
  3-Oxostearoyl-[acp] <=> (3R)-3-Hydroxyoctadecanoyl-[acyl-carrier protein]. 3-Oxostearoyl-[acp] + NADPH + H+ <=> (3R)-3-Hydroxyoctadecanoyl-[acyl-carrier protein] + NADP+ (R07763, EC 1.1.1.100). Catalysed by 3-oxoacyl-[acyl-carrier protein] reductase: G7063_02000, G7063_13510.
  Octanoic acid <=> [Lipoyl-carrier protein E2]-N6-octanoyl-L-lysine. ATP + Octanoic acid + Lipoyl-carrier protein E2 <=> [Lipoyl-carrier protein E2]-N6-octanoyl-L-lysine + AMP + Diphosphate (R12429, EC 6.3.1.20). Catalysed by lipoate---protein ligase: G7063_10100.
  CoA <=> Acyl-carrier protein. CoA + Apo-[acyl-carrier protein] <=> Adenosine 3',5'-bisphosphate + Acyl-carrier protein (R01625, EC 2.7.8.-). Catalysed by 4'-phosphopantetheinyl transferase: G7063_07890.
  Propanoyl-CoA <=> Propanoyl phosphate. Propanoyl-CoA + Orthophosphate <=> Propanoyl phosphate + CoA (R00921, EC 2.3.1.8). Catalysed by phosphate acetyltransferase: pta.
  Propanoyl-CoA <=> 2-Methylacetoacetyl-CoA. Propanoyl-CoA + Acetyl-CoA <=> CoA + 2-Methylacetoacetyl-CoA (R00927, EC 2.3.1.16). Catalysed by acetyl-CoA acyltransferase: G7063_08395.
  Propanoyl-CoA <=> Enzyme N6-(S-propyldihydrolipoyl)lysine. Propanoyl-CoA + Enzyme N6-(dihydrolipoyl)lysine <=> CoA + Enzyme N6-(S-propyldihydrolipoyl)lysine (R10998, EC 2.3.1.168). Catalysed by 2-oxoisovalerate dehydrogenase E2 component (dihydrolipoyl transacylase): G7063_14015.
  Fumarate <=> L-Aspartate. L-Aspartate <=> Fumarate + Ammonia (R00490, EC 4.3.1.1). Catalysed by aspartate ammonia-lyase: aspA (G7063_15060).
  L-Glutamate <=> L-Glutamine. L-Glutamine + H2O <=> L-Glutamate + Ammonia (R00256, EC 3.5.1.2, 6.3.5.5). Catalysed by glutaminase: glsA (G7063_02030); carbamoyl-phosphate synthase large subunit: carB; carbamoyl-phosphate synthase small subunit: carA; phosphoribosylformylglycinamidine synthase subunit PurQ / glutaminase: purQ.
  L-Glutamate <=> D-Glutamate (R00260, EC 5.1.1.3). Catalysed by glutamate racemase: G7063_05095.
  2-Oxoglutarate <=> L-Glutamate. 2 L-Glutamate + NADP+ <=> L-Glutamine + 2-Oxoglutarate + NADPH + H+ (R00114, EC 1.4.1.13). Catalysed by glutamate synthase (NADPH) large chain: gltB; glutamate synthase (NADPH) small chain: G7063_07290.
  L-Glutamate <=> (S)-1-Pyrroline-5-carboxylate. (S)-1-Pyrroline-5-carboxylate + NAD+ + 2 H2O <=> L-Glutamate + NADH + H+ (R00707, EC 1.2.1.88). Catalysed by RHH-type transcriptional regulator, proline utilization regulon repressor / proline dehydrogenase / delta 1-pyrroline-5-carboxylate dehydrogenase: G7063_13140.
  L-erythro-4-Hydroxyglutamate <=> L-1-Pyrroline-3-hydroxy-5-carboxylate. L-1-Pyrroline-3-hydroxy-5-carboxylate + NAD+ + 2 H2O <=> L-erythro-4-Hydroxyglutamate + NADH + H+ (R04444, EC 1.2.1.88). Catalysed by RHH-type transcriptional regulator, proline utilization regulon repressor / proline dehydrogenase / delta 1-pyrroline-5-carboxylate dehydrogenase: G7063_13140.
  L-erythro-4-Hydroxyglutamate <=> L-1-Pyrroline-3-hydroxy-5-carboxylate. L-1-Pyrroline-3-hydroxy-5-carboxylate + NADP+ + 2 H2O <=> L-erythro-4-Hydroxyglutamate + NADPH + H+ (R04445, EC 1.2.1.88). Catalysed by RHH-type transcriptional regulator, proline utilization regulon repressor / proline dehydrogenase / delta 1-pyrroline-5-carboxylate dehydrogenase: G7063_13140.
  L-erythro-4-Hydroxyglutamate <=> L-4-Hydroxyglutamate semialdehyde. L-erythro-4-Hydroxyglutamate + NADH + H+ <=> L-4-Hydroxyglutamate semialdehyde + NAD+ + H2O (R05051, EC 1.2.1.88). Catalysed by RHH-type transcriptional regulator, proline utilization regulon repressor / proline dehydrogenase / delta 1-pyrroline-5-carboxylate dehydrogenase: G7063_13140.
  Pyridoxine <=> Pyridoxine phosphate. ATP + Pyridoxine <=> ADP + Pyridoxine phosphate (R01909, EC 2.7.1.35). Catalysed by pyridoxine kinase: pdxY (G7063_09025).
  Ammonia <=> Carbamoyl phosphate. ATP + Ammonia + HCO3- <=> ADP + Carbamoyl phosphate + H2O (R00150, EC 2.7.2.2). Catalysed by carbamate kinase: G7063_12405.
  L-Aspartate <=> D-Aspartate (R00491, EC 5.1.1.13). Catalysed by aspartate racemase: G7063_08360.
  Acetate <=> Acetyl adenylate. ATP + Acetate <=> Diphosphate + Acetyl adenylate (R00316, EC 6.2.1.1). Catalysed by acetyl-CoA synthetase: acs.
  Acetyl adenylate <=> Acetyl-CoA. Acetyl adenylate + CoA <=> AMP + Acetyl-CoA (R00236, EC 6.2.1.1). Catalysed by acetyl-CoA synthetase: acs.
  Acetaldehyde <=> Acetate. Acetaldehyde + NADP+ + H2O <=> Acetate + NADPH + H+ (R00711, EC 1.2.1.-). Catalysed by aldehyde dehydrogenase: G7063_02080.
  Pyruvate <=> Acetyl-CoA. Pyruvate + CoA + NAD+ <=> Acetyl-CoA + CO2 + NADH + H+ (R00209, EC 1.2.1.104). Catalysed by pyruvate dehydrogenase E1 component: aceE (G7063_09065); dihydrolipoyl dehydrogenase: lpdA; pyruvate dehydrogenase E2 component (dihydrolipoyllysine-residue acetyltransferase): sucB (G7063_08875).
  Pyruvate <=> Acetyl-CoA. Acetyl-CoA + Formate <=> CoA + Pyruvate (R00212, EC 2.3.1.54). Catalysed by formate C-acetyltransferase: G7063_08425.
  Pyruvate <=> (S)-Lactate. (S)-Lactate + NAD+ <=> Pyruvate + NADH + H+ (R00703, EC 1.1.1.27). Catalysed by L-lactate dehydrogenase: G7063_06365.
  Pyruvate <=> L-Cysteine. L-Cysteine + H2O <=> Hydrogen sulfide + Pyruvate + Ammonia (R00782, EC 4.4.1.13). Catalysed by cysteine-S-conjugate beta-lyase: G7063_14205.
  L-Cystine <=> Thiocysteine. L-Cystine + H2O <=> Pyruvate + Ammonia + Thiocysteine (R02408, EC 4.4.1.13). Catalysed by cysteine-S-conjugate beta-lyase: G7063_14205.
  D-Alanine <=> D-Alanyl-D-alanine. ATP + 2 D-Alanine <=> ADP + Orthophosphate + D-Alanyl-D-alanine (R01150, EC 6.3.2.4). Catalysed by D-alanine-D-alanine ligase: G7063_09905.
  Pyruvate <=> Mercaptopyruvate. Mercaptopyruvate + Thioredoxin <=> Hydrogen sulfide + Pyruvate + Thioredoxin disulfide (R03105, EC 2.8.1.2). Catalysed by thiosulfate/3-mercaptopyruvate sulfurtransferase: G7063_03390, G7063_08405.
  L-Cysteine + [Enzyme]-cysteine <=> [Enzyme]-S-sulfanylcysteine. [Enzyme]-cysteine + L-Cysteine <=> [Enzyme]-S-sulfanylcysteine + L-Alanine (R07460, EC 2.8.1.7). Catalysed by cysteine desulfurase: G7063_08810, G7063_10295.
  Phosphoenolpyruvate <=> Pyruvate. Nucleoside triphosphate + Pyruvate <=> NDP + Phosphoenolpyruvate (R02320, EC 2.7.1.40). Catalysed by pyruvate kinase: pyk.
  Oxaloacetate <=> L-Aspartate. L-Aspartate + H2O + Oxygen <=> Oxaloacetate + Ammonia + Hydrogen peroxide (R00357, EC 1.4.3.16). Catalysed by L-aspartate oxidase: G7063_12755.
  2-Oxoglutarate <=> Succinyl-CoA. 2-Oxoglutarate + CoA + NAD+ <=> Succinyl-CoA + CO2 + NADH + H+ (R08549, EC 1.2.1.105). Catalysed by dihydrolipoyl dehydrogenase: lpdA; multifunctional 2-oxoglutarate metabolism enzyme: G7063_10635.
  D-Glutamate <=> D-Glutamine. D-Glutamine + H2O <=> D-Glutamate + Ammonia (R01579, EC 3.5.1.2). Catalysed by glutaminase: glsA; phosphoribosylformylglycinamidine synthase subunit PurQ / glutaminase: purQ.
  2-Hydroxy-6-oxoocta-2,4,7-trienoate <=> 3-Vinylcatechol. 3-Vinylcatechol + Oxygen <=> 2-Hydroxy-6-oxoocta-2,4,7-trienoate (R05404, EC 1.13.11.2). Catalysed by catechol 2,3-dioxygenase: G7063_00990.
  2-Methylpropanoyl-CoA <=> [Dihydrolipoyllysine-residue (2-methylpropanoyl)transferase] S-(2-methylpropanoyl)dihydrolipoyllysine. 2-Methylpropanoyl-CoA + Enzyme N6-(dihydrolipoyl)lysine <=> CoA + [Dihydrolipoyllysine-residue (2-methylpropanoyl)transferase] S-(2-methylpropanoyl)dihydrolipoyllysine (R02662, EC 2.3.1.168). Catalysed by 2-oxoisovalerate dehydrogenase E2 component (dihydrolipoyl transacylase): G7063_14015.
  2-Phenylacetamide <=> Phenylacetic acid. 2-Phenylacetamide + H2O <=> Phenylacetic acid + Ammonia (R02540, EC 3.5.1.4). Catalysed by amidase: G7063_11020.
  Mandelonitrile <=> Prunasin. Prunasin + H2O <=> Mandelonitrile + D-Glucose (R02558, EC 3.2.1.21). Catalysed by beta-glucosidase: G7063_01185, G7063_01195, G7063_01200, G7063_01725, G7063_05430; beta-glucosidase: G7063_00685, G7063_10425, G7063_13445.
  Prunasin <=> Amygdalin. Prunasin + D-Glucose <=> Amygdalin + H2O (R02985, EC 3.2.1.21). Catalysed by beta-glucosidase: G7063_01185, G7063_01195, G7063_01200, G7063_01725, G7063_05430; beta-glucosidase: G7063_00685, G7063_10425, G7063_13445.
  Quercetin <=> Isoquercitrin. Isoquercitrin + H2O <=> Quercetin + beta-D-Glucose (R13065, EC 3.2.1.21). Catalysed by beta-glucosidase: G7063_01185, G7063_01195, G7063_01200, G7063_01725, G7063_05430; beta-glucosidase: G7063_00685, G7063_10425, G7063_13445.
  Itaconate <=> Itaconyl-CoA. ATP + Itaconate + CoA <=> ADP + Orthophosphate + Itaconyl-CoA (R02404, EC 6.2.1.5). Catalysed by succinyl-CoA synthetase alpha subunit: sucD; succinyl-CoA synthetase beta subunit: sucC.
  D-Fructose 6-phosphate <=> D-Fructose 1,6-bisphosphate. Diphosphate + D-Fructose 6-phosphate <=> Orthophosphate + D-Fructose 1,6-bisphosphate (R00764, EC 2.7.1.90). Catalysed by diphosphate-dependent phosphofructokinase: G7063_08720; ATP-dependent phosphofructokinase / diphosphate-dependent phosphofructokinase: G7063_07335.
